A KEGG organism pathway
Organism: Arthrobacter sp. NyZ413 (Prokaryotes > Bacteria > Actinomycetota > Arthrobacter) (part 2 of 3)
Genes are placed on KEGG's reference pathway by orthology. The organism may not use every step.

Reaction sequence 15:
(2) Anthranilate <=> N-(5-Phospho-D-ribosyl)anthranilate. N-(5-Phospho-D-ribosyl)anthranilate + Diphosphate <=> Anthranilate + 5-Phospho-alpha-D-ribose 1-diphosphate (R01073, EC 2.4.2.18). Catalysed by anthranilate phosphoribosyltransferase: trpD (ABCW42_11195).
(3) N-(5-Phospho-D-ribosyl)anthranilate <=> 1-(2-Carboxyphenylamino)-1-deoxy-D-ribulose 5-phosphate (R03509, EC 5.3.1.24). Catalysed by phosphoribosylanthranilate isomerase: ABCW42_17965; phosphoribosyl isomerase A: priA.
(4) 1-(2-Carboxyphenylamino)-1-deoxy-D-ribulose 5-phosphate <=> Indoleglycerol phosphate. 1-(2-Carboxyphenylamino)-1-deoxy-D-ribulose 5-phosphate <=> Indoleglycerol phosphate + CO2 + H2O (R03508, EC 4.1.1.48). Catalysed by indole-3-glycerol phosphate synthase: trpC (ABCW42_08620).
(5) Indoleglycerol phosphate <=> L-Tryptophan. L-Serine + Indoleglycerol phosphate <=> L-Tryptophan + D-Glyceraldehyde 3-phosphate + H2O (R02722, EC 4.2.1.20). Catalysed by tryptophan synthase alpha chain: trpA (ABCW42_08630); tryptophan synthase beta chain: trpB (ABCW42_08625).

Reaction sequence 16 (genes listed for only part of it):
(1) Ammonia <=> L-Glutamine. ATP + L-Glutamate + Ammonia <=> ADP + Orthophosphate + L-Glutamine (R00253, EC 6.3.1.2). Catalysed by glutamine synthetase: glnA (ABCW42_08130), glnA (ABCW42_08145), glnT (ABCW42_17730).
(2) L-Glutamine <=> Carbamoyl phosphate. 2 ATP + L-Glutamine + HCO3- + H2O <=> 2 ADP + Orthophosphate + L-Glutamate + Carbamoyl phosphate (R00575, EC 6.3.5.5). Catalysed by carbamoyl-phosphate synthase large subunit: carB (ABCW42_10445); carbamoyl-phosphate synthase small subunit: carA (ABCW42_10440).
(3) Carbamoyl phosphate <=> L-Citrulline. Carbamoyl phosphate + L-Ornithine <=> Orthophosphate + L-Citrulline (R01398, EC 2.1.3.3). Catalysed by ornithine carbamoyltransferase: argF (ABCW42_07525).
(4) L-Citrulline <=> N-(L-Arginino)succinate. ATP + L-Citrulline + L-Aspartate <=> AMP + Diphosphate + N-(L-Arginino)succinate (R01954, EC 6.3.4.5). Catalysed by argininosuccinate synthase: ABCW42_07535.
(5) N-(L-Arginino)succinate <=> L-Arginine. N-(L-Arginino)succinate <=> Fumarate + L-Arginine (R01086, EC 4.3.2.1). Catalysed by argininosuccinate lyase: argH (ABCW42_07540).
(6) L-Arginine <=> CO2 + Ammonia. Reaction R13308. No gene is listed for this step.

Reaction sequence 17 (genes listed for only part of it):
(1) Acetyl-CoA + Oxaloacetate <=> Citrate. Citrate + CoA <=> Acetyl-CoA + H2O + Oxaloacetate (R00351, EC 2.3.3.1, 2.3.3.5). Catalysed by citrate synthase: ABCW42_14685; 2-methylcitrate synthase: ABCW42_07670, ABCW42_21705.
(2) Citrate <=> cis-Aconitate. Citrate <=> cis-Aconitate + H2O (R01325, EC 4.2.1.3). Catalysed by aconitate hydratase A / 2-methylisocitrate dehydratase: ABCW42_08360.
(3) cis-Aconitate <=> Isocitrate. Isocitrate <=> cis-Aconitate + H2O (R01900, EC 4.2.1.3). Catalysed by aconitate hydratase A / 2-methylisocitrate dehydratase: ABCW42_08360.
(4) Isocitrate <=> Glyoxylate. Isocitrate <=> Succinate + Glyoxylate (R00479, EC 4.1.3.1). Catalysed by isocitrate/methylisocitrate lyase: aceA (ABCW42_02145).
(5) Acetyl-CoA + Glyoxylate => (S)-Malate. Reaction R00472 or R00473 then R10612. No gene is listed for this step.
(6) (S)-Malate <=> Oxaloacetate. Reaction R00342. No gene is listed for this step.

Reaction sequence 18 (genes listed for only part of it):
(1) L-Valine <=> 3-Methyl-2-oxobutanoic acid. Reaction R01214 (ABCW42_13240, ABCW42_20130), as in step 5 of reaction sequence 1.
(2) 3-Methyl-2-oxobutanoic acid <=> 2-Dehydropantoate. 5,10-Methylenetetrahydrofolate + 3-Methyl-2-oxobutanoic acid + H2O <=> Tetrahydrofolate + 2-Dehydropantoate (R01226, EC 2.1.2.11). Catalysed by 3-methyl-2-oxobutanoate hydroxymethyltransferase: panB (ABCW42_08125).
(3) 2-Dehydropantoate <=> (R)-Pantoate. Reaction R02472. No gene is listed for this step.
(4) New starting compound: L-Aspartate <=> beta-Alanine. L-Aspartate <=> beta-Alanine + CO2 (R00489, EC 4.1.1.11, 4.1.1.15). Catalysed by aspartate 1-decarboxylase: panD (ABCW42_18715); glutamate decarboxylase: ABCW42_10225.
(5) (R)-Pantoate + beta-Alanine <=> Pantothenate. ATP + (R)-Pantoate + beta-Alanine <=> AMP + Diphosphate + Pantothenate (R02473, EC 6.3.2.1). Catalysed by pantoate--beta-alanine ligase: panC (ABCW42_00530).

Reaction sequence 19:
(1) Chorismate <=> Prephenate (R01715, EC 5.4.99.5). Catalysed by chorismate mutase: ABCW42_14205.
(2) Prephenate <=> Phenylpyruvate. Prephenate <=> Phenylpyruvate + H2O + CO2 (R01373, EC 4.2.1.51). Catalysed by prephenate dehydratase: pheA (ABCW42_00315), ABCW42_12250.
(3) Phenylpyruvate <=> L-Phenylalanine. L-Phenylalanine + 2-Oxoglutarate <=> Phenylpyruvate + L-Glutamate (R00694, EC 2.6.1.1, 2.6.1.9). Catalysed by aspartate aminotransferase: ABCW42_07180, ABCW42_15700, ABCW42_19595; histidinol-phosphate aminotransferase: ABCW42_07385, hisC, ABCW42_19515.

Reaction sequence 20:
(1) Dimethylallyl diphosphate + Isopentenyl diphosphate <=> Geranyl diphosphate. Dimethylallyl diphosphate + Isopentenyl diphosphate <=> Diphosphate + Geranyl diphosphate (R01658, EC 2.5.1.1). Catalysed by geranylgeranyl diphosphate synthase, type I: ABCW42_07960.
(2) Geranyl diphosphate + Isopentenyl diphosphate <=> trans,trans-Farnesyl diphosphate. Geranyl diphosphate + Isopentenyl diphosphate <=> Diphosphate + trans,trans-Farnesyl diphosphate (R02003, EC 2.5.1.10). Catalysed by geranylgeranyl diphosphate synthase, type I: ABCW42_07960.
(3) trans,trans-Farnesyl diphosphate + Isopentenyl diphosphate <=> Geranylgeranyl diphosphate. trans,trans-Farnesyl diphosphate + Isopentenyl diphosphate <=> Diphosphate + Geranylgeranyl diphosphate (R02061, EC 2.5.1.29). Catalysed by geranylgeranyl diphosphate synthase, type I: ABCW42_07960.

Further reactions:
- OPC8-CoA <=> trans-2-Enoyl-OPC8-CoA. OPC8-CoA + FAD <=> trans-2-Enoyl-OPC8-CoA + FADH2 (R07888, EC 1.3.3.6). Catalysed by acyl-CoA oxidase: ABCW42_11685.
- 3-Oxo-OPC8-CoA <=> OPC6-CoA. OPC6-CoA + Acetyl-CoA <=> CoA + 3-Oxo-OPC8-CoA (R07891, EC 2.3.1.16). Catalysed by acetyl-CoA acyltransferase: ABCW42_08395.
- OPC6-CoA <=> trans-2-Enoyl-OPC6-CoA. OPC6-CoA + FAD <=> trans-2-Enoyl-OPC6-CoA + FADH2 (R07892, EC 1.3.3.6). Catalysed by acyl-CoA oxidase: ABCW42_11685.
- 3-Oxo-OPC6-CoA <=> OPC4-CoA. OPC4-CoA + Acetyl-CoA <=> CoA + 3-Oxo-OPC6-CoA (R07895, EC 2.3.1.16). Catalysed by acetyl-CoA acyltransferase: ABCW42_08395.
- OPC4-CoA <=> trans-2-Enoyl-OPC4-CoA. OPC4-CoA + FAD <=> trans-2-Enoyl-OPC4-CoA + FADH2 (R07896, EC 1.3.3.6). Catalysed by acyl-CoA oxidase: ABCW42_11685.
- 3-Oxo-OPC4-CoA <=> (+)-7-Isojasmonic acid CoA. (+)-7-Isojasmonic acid CoA + Acetyl-CoA <=> CoA + 3-Oxo-OPC4-CoA (R07899, EC 2.3.1.16). Catalysed by acetyl-CoA acyltransferase: ABCW42_08395.
- Acetyl-CoA <=> Acetoacetyl-CoA. 2 Acetyl-CoA <=> CoA + Acetoacetyl-CoA (R00238, EC 2.3.1.16, 2.3.1.9). Catalysed by acetyl-CoA C-acetyltransferase: ABCW42_01495, ABCW42_06020, ABCW42_11675, ABCW42_11825, ABCW42_15635; acetyl-CoA acyltransferase: ABCW42_08395.
- 2-Methoxy-6-all-trans-polyprenyl-1,4-benzoquinol <=> 5-Methoxy-2-methyl-3-(all-trans-polyprenyl)benzene-1,4-diol. S-Adenosyl-L-methionine + 2-Methoxy-6-all-trans-polyprenyl-1,4-benzoquinol <=> S-Adenosyl-L-homocysteine + 5-Methoxy-2-methyl-3-(all-trans-polyprenyl)benzene-1,4-diol (R09737, EC 2.1.1.201). Catalysed by demethylmenaquinone methyltransferase / 2-methoxy-6-polyprenyl-1,4-benzoquinol methylase: ABCW42_16230.
- D-Fructose 6-phosphate <=> D-Mannose 6-phosphate. D-Mannose 6-phosphate <=> D-Fructose 6-phosphate (R00772, EC 5.3.1.8). Catalysed by mannose-6-phosphate isomerase: manA (ABCW42_06135).
- D-Mannose 6-phosphate <=> D-Mannose 1-phosphate (R01818, EC 5.4.2.8). Catalysed by phosphomannomutase: ABCW42_02835, ABCW42_06455.
- D-Mannose 1-phosphate <=> GDP-mannose. GTP + D-Mannose 1-phosphate <=> Diphosphate + GDP-mannose (R00885, EC 2.7.7.13). Catalysed by mannose-1-phosphate guanylyltransferase: ABCW42_05875.
- L-Galactose <=> L-Galactono-1,4-lactone. L-Galactose + NAD+ <=> L-Galactono-1,4-lactone + NADH + H+ (R07675, EC 1.1.1.122). Catalysed by D-threo-aldose 1-dehydrogenase: ABCW42_20350.
- Anthraniloyl-CoA <=> 2-Methylquinolin-4-ol. Anthraniloyl-CoA + 2 Malonyl-CoA <=> 2-Methylquinolin-4-ol + 3 CO2 + 3 CoA (R12049, EC 2.3.1.-). Catalysed by acyl carrier protein: ABCW42_12960.
- Indoleglycerol phosphate <=> Indole. Indoleglycerol phosphate <=> Indole + D-Glyceraldehyde 3-phosphate (R02340, EC 4.2.1.20). Catalysed by tryptophan synthase alpha chain: trpA; tryptophan synthase beta chain: trpB.
- L-Methionine <=> S-Adenosyl-L-methionine. Orthophosphate + Diphosphate + S-Adenosyl-L-methionine <=> ATP + L-Methionine + H2O (R00177, EC 2.5.1.6). Catalysed by S-adenosylmethionine synthetase: metK (ABCW42_10475).
- Phosphoenolpyruvate <=> 3-Phosphonopyruvate (R00661, EC 5.4.2.9). Catalysed by phosphoenolpyruvate phosphomutase: ABCW42_03350.
- 3-Phosphonopyruvate <=> Phosphonoacetaldehyde. 3-Phosphonopyruvate <=> Phosphonoacetaldehyde + CO2 (R04053, EC 4.1.1.82). Catalysed by phosphonopyruvate decarboxylase: aepY (ABCW42_03345).
- L-Serine <=> O-Acetyl-L-serine. L-Serine + Acetyl-CoA <=> O-Acetyl-L-serine + CoA (R00586, EC 2.3.1.30). Catalysed by serine O-acetyltransferase: epsC (ABCW42_12870).
- L-Aspartate <=> (2S)-2-Nitrobutanedioate. L-Aspartate + 3 NADPH + 3 H+ + 3 Oxygen <=> (2S)-2-Nitrobutanedioate + 3 NADP+ + 4 H2O (R12907, EC 1.14.13.248). Catalysed by L-aspartate N-monooxygenase (nitrosuccinate-forming): ABCW42_02865.
- Fe-coproporphyrin III <=> Heme. Fe-coproporphyrin III + 2 Hydrogen peroxide <=> Heme + 2 CO2 + 4 H2O (R11522, EC 1.3.98.5). Catalysed by hydrogen peroxide-dependent heme synthase: hemQ (ABCW42_14460).
- L-Arogenate <=> L-Phenylalanine. L-Arogenate <=> L-Phenylalanine + H2O + CO2 (R00691, EC 4.2.1.51). Catalysed by prephenate dehydratase: pheA, ABCW42_12250.
- 3-Dehydroshikimate <=> 3,4-Dihydroxybenzoate. 3-Dehydroshikimate <=> 3,4-Dihydroxybenzoate + H2O (R01627, EC 4.2.1.118). Catalysed by 3-dehydroshikimate dehydratase: ABCW42_19925.
- trans,trans-Farnesyl diphosphate <=> di-trans,poly-cis-Undecaprenyl diphosphate. trans,trans-Farnesyl diphosphate + 8 Isopentenyl diphosphate <=> di-trans,poly-cis-Undecaprenyl diphosphate + 8 Diphosphate (R06447, EC 2.5.1.31). Catalysed by undecaprenyl diphosphate synthase: ABCW42_11280.
- Acyl-carrier protein + Malonyl-CoA <=> Malonyl-[acyl-carrier protein]. Malonyl-CoA + Acyl-carrier protein <=> CoA + Malonyl-[acyl-carrier protein] (R01626, EC 2.3.1.39). Catalysed by [acyl-carrier-protein] S-malonyltransferase: ABCW42_12950.
- Ultra-long-chain mono-unsaturated 3-oxo-fatty acyl-[acyl-carrier protein] <=> Ultra-long-chain mono-unsaturated (3R)-3-hydroxyacyl-[acyl-carrier protein]. Ultra-long-chain mono-unsaturated (3R)-3-hydroxyacyl-[acyl-carrier protein] + NADP+ <=> Ultra-long-chain mono-unsaturated 3-oxo-fatty acyl-[acyl-carrier protein] + NADPH + H+ (R13267, EC 1.1.1.-). Catalysed by meromycolic acid 3-oxoacyl-[acyl-carrier protein] reductase: ABCW42_21805.
- Ultra-long-chain mono-unsaturated trans-2-enoyl-[acyl-carrier protein] <=> Ultra-long-chain mono-unsaturated acyl-[acyl-carrier protein]. Ultra-long-chain mono-unsaturated acyl-[acyl-carrier protein] + NAD+ <=> Ultra-long-chain mono-unsaturated trans-2-enoyl-[acyl-carrier protein] + NADH + H+ (R13269, EC 1.3.1.118). Catalysed by meromycolic acid enoyl-[acyl-carrier protein] reductase: fabI (ABCW42_21820).
- Ultra-long-chain di-unsaturated 3-oxo-fatty acyl-[acyl-carrier protein] <=> Ultra-long-chain di-unsaturated (3R)-3-hydroxyacyl-[acyl-carrier protein]. Ultra-long-chain di-unsaturated (3R)-3-hydroxyacyl-[acyl-carrier protein] + NADP+ <=> Ultra-long-chain di-unsaturated 3-oxo-fatty acyl-[acyl-carrier protein] + NADPH + H+ (R13271, EC 1.1.1.-). Catalysed by meromycolic acid 3-oxoacyl-[acyl-carrier protein] reductase: ABCW42_21805.
- Ultra-long-chain di-unsaturated trans-2-enoyl-[acyl-carrier protein] <=> Ultra-long-chain di-unsaturated acyl-[acyl-carrier protein]. Ultra-long-chain di-unsaturated acyl-[acyl-carrier protein] + NAD+ <=> Ultra-long-chain di-unsaturated trans-2-enoyl-[acyl-carrier protein] + NADH + H+ (R13273, EC 1.3.1.118). Catalysed by meromycolic acid enoyl-[acyl-carrier protein] reductase: fabI.
- Acetyl-CoA <=> Malonyl-CoA. ATP + Acetyl-CoA + HCO3- <=> ADP + Orthophosphate + Malonyl-CoA (R00742, EC 6.4.1.2). Catalysed by acetyl-CoA/propionyl-CoA/long-chain acyl-CoA carboxylase, biotin carboxylase, biotin carboxyl carrier protein: ABCW42_06505.
- Acetaldehyde <=> Acetate. Acetaldehyde + NAD+ + H2O <=> Acetate + NADH + H+ (R00710, EC 1.2.1.3). Catalysed by aldehyde dehydrogenase (NAD+): ABCW42_21435.
- Acetate <=> Acetyl-CoA. ATP + Acetate + CoA <=> AMP + Diphosphate + Acetyl-CoA (R00235, EC 6.2.1.1). Catalysed by acetyl-CoA synthetase: ABCW42_01565, acs (ABCW42_08510), acs (ABCW42_17165).
- Propanoyl-CoA + Acetyl-CoA <=> 2-Methylacetoacetyl-CoA. Propanoyl-CoA + Acetyl-CoA <=> CoA + 2-Methylacetoacetyl-CoA (R00927, EC 2.3.1.16). Catalysed by acetyl-CoA acyltransferase: ABCW42_08395.
- cis-beta-D-Glucosyl-2-hydroxycinnamate <=> cis-2-Hydroxycinnamate. cis-beta-D-Glucosyl-2-hydroxycinnamate + H2O <=> cis-2-Hydroxycinnamate + D-Glucose (R04998, EC 3.2.1.21). Catalysed by beta-glucosidase: ABCW42_01340, ABCW42_03465; beta-glucosidase: ABCW42_15590.
- Malonyl-CoA <=> Dodecanoyl-[acyl-carrier protein]. Malonyl-CoA + Acetyl-CoA <=> Dodecanoyl-[acyl-carrier protein] (R11671). Catalysed by 3-oxoacyl-[acyl-carrier protein] reductase: ABCW42_03990, ABCW42_10720, ABCW42_11670, ABCW42_11775; [acyl-carrier-protein] S-malonyltransferase: ABCW42_12950.
- 4-Hydroxybenzoyl-CoA <=> 4-Hydroxybenzoate. 4-Hydroxybenzoyl-CoA + H2O <=> 4-Hydroxybenzoate + CoA (R01301, EC 3.1.2.23). Catalysed by 4-hydroxybenzoyl-CoA thioesterase: ABCW42_10770.
- L-Aspartate <=> Oxaloacetate. L-Aspartate + 2-Oxoglutarate <=> Oxaloacetate + L-Glutamate (R00355, EC 2.6.1.1). Catalysed by aspartate aminotransferase: ABCW42_07180, ABCW42_15700, ABCW42_19595.
- Phosphoenolpyruvate + Glycerone <=> Pyruvate + Glycerone phosphate (R01012, EC 2.7.1.121). Catalysed by phosphoenolpyruvate---glycerone phosphotransferase subunit DhaK: dhaK (ABCW42_00625).
- Pyruvate <=> Phosphoenolpyruvate. ATP + Pyruvate + H2O <=> AMP + Phosphoenolpyruvate + Orthophosphate (R00199, EC 2.7.9.2). Catalysed by pyruvate, water dikinase: ppsA (ABCW42_21725).
- Pyruvate <=> Phosphoenolpyruvate. ATP + Pyruvate <=> ADP + Phosphoenolpyruvate (R00200, EC 2.7.1.40). Catalysed by pyruvate kinase: pyk (ABCW42_08650).
- Pyruvate <=> Acetyl-CoA. Pyruvate + CoA + NAD+ <=> Acetyl-CoA + CO2 + NADH + H+ (R00209, EC 1.2.1.104). Catalysed by pyruvate dehydrogenase E1 component: aceE (ABCW42_12940), aceE (ABCW42_17330); dihydrolipoyl dehydrogenase: lpdA; pyruvate dehydrogenase E2 component (dihydrolipoyllysine-residue acetyltransferase): sucB (ABCW42_08195).
- Oxaloacetate <=> Phosphoenolpyruvate. GTP + Oxaloacetate <=> GDP + Phosphoenolpyruvate + CO2 (R00431, EC 4.1.1.32). Catalysed by phosphoenolpyruvate carboxykinase (GTP): ABCW42_02815.
- Oxaloacetate <=> Phosphoenolpyruvate. ITP + Oxaloacetate <=> IDP + Phosphoenolpyruvate + CO2 (R00726, EC 4.1.1.32). Catalysed by phosphoenolpyruvate carboxykinase (GTP): ABCW42_02815.
- Dopamine <=> 3,4-Dihydroxyphenylacetaldehyde. Dopamine + H2O + Oxygen <=> 3,4-Dihydroxyphenylacetaldehyde + Ammonia + Hydrogen peroxide (R04300, EC 1.4.3.21). Catalysed by primary-amine oxidase: ABCW42_02045, ABCW42_04845, ABCW42_09605, ABCW42_10045, ABCW42_11450, ABCW42_19320, ABCW42_19430.
- L-Tyrosine <=> 3-(4-Hydroxyphenyl)pyruvate. L-Tyrosine + 2-Oxoglutarate <=> 3-(4-Hydroxyphenyl)pyruvate + L-Glutamate (R00734, EC 2.6.1.1, 2.6.1.9). Catalysed by aspartate aminotransferase: ABCW42_07180, ABCW42_15700, ABCW42_19595; histidinol-phosphate aminotransferase: ABCW42_07385, hisC, ABCW42_19515.
- Isopentenyl diphosphate + Geranyl diphosphate <=> 2-cis,6-trans-Farnesyl diphosphate. Geranyl diphosphate + Isopentenyl diphosphate <=> 2-cis,6-trans-Farnesyl diphosphate + Diphosphate (R08528, EC 2.5.1.68). Catalysed by short-chain Z-isoprenyl diphosphate synthase: ABCW42_06085.
- Dimethylallyl diphosphate <=> tRNA containing 6-isopentenyladenosine. Dimethylallyl diphosphate + tRNA adenine <=> Diphosphate + tRNA containing 6-isopentenyladenosine (R01122, EC 2.5.1.75). Catalysed by tRNA dimethylallyltransferase: miaA (ABCW42_07350).
- Dimethylallyl diphosphate <=> 1-Hydroxy-2-methyl-2-butenyl 4-diphosphate. Dimethylallyl diphosphate + 2 Oxidized ferredoxin + H2O <=> 1-Hydroxy-2-methyl-2-butenyl 4-diphosphate + 2 Reduced ferredoxin + 2 H+ (R08210, EC 1.17.7.4). Catalysed by 4-hydroxy-3-methylbut-2-en-1-yl diphosphate reductase: ABCW42_14790.
- Menaquinone <=> Menaquinol. Menaquinone + H+ + NADH <=> Menaquinol + NAD+ (R02964, EC 1.6.5.2). Catalysed by NAD(P)H dehydrogenase (quinone): ABCW42_21370.
- Phylloquinol <=> Phylloquinone. Phylloquinone + NADH + H+ <=> Phylloquinol + NAD+ (R03816, EC 1.6.5.2). Catalysed by NAD(P)H dehydrogenase (quinone): ABCW42_21370.
- Diacetyl <=> (S)-Acetoin. Diacetyl + NADH + H+ <=> (S)-Acetoin + NAD+ (R09078, EC 1.1.1.304). Catalysed by meso-butanediol dehydrogenase / (S,S)-butanediol dehydrogenase / diacetyl reductase: ABCW42_08845.
- L-Valine <=> 3-Methyl-2-oxobutanoic acid. L-Valine + Pyruvate <=> 3-Methyl-2-oxobutanoic acid + L-Alanine (R01215, EC 2.6.1.66). Catalysed by alanine-synthesizing transaminase: ABCW42_14815, ABCW42_18330.
- 2-Oxoglutarate <=> Succinyl-CoA. 2-Oxoglutarate + CoA + NAD+ <=> Succinyl-CoA + CO2 + NADH + H+ (R08549, EC 1.2.1.105). Catalysed by dihydrolipoyl dehydrogenase: lpdA; multifunctional 2-oxoglutarate metabolism enzyme: ABCW42_08770, ABCW42_13835.
- L-Glutamate <=> 2-Oxoglutarate. 2 L-Glutamate + NADP+ <=> L-Glutamine + 2-Oxoglutarate + NADPH + H+ (R00114, EC 1.4.1.13). Catalysed by glutamate synthase (NADPH) large chain: gltB (ABCW42_08640); glutamate synthase (NADPH) small chain: ABCW42_08645.
- L-Glutamate <=> L-Glutamyl 5-phosphate. ATP + L-Glutamate <=> ADP + L-Glutamyl 5-phosphate (R00239, EC 2.7.2.11). Catalysed by glutamate 5-kinase: proB (ABCW42_12600).
- L-Glutamate <=> N-Acetyl-L-glutamate. Acetyl-CoA + L-Glutamate <=> CoA + N-Acetyl-L-glutamate (R00259, EC 2.3.1.1). Catalysed by amino-acid N-acetyltransferase: ABCW42_00620; glutamate N-acetyltransferase / amino-acid N-acetyltransferase: argJ (ABCW42_07510); N-acetylglutamate synthase: ABCW42_10340.
- N-Acetyl-L-glutamate <=> N-Acetyl-L-glutamate 5-phosphate. ATP + N-Acetyl-L-glutamate <=> ADP + N-Acetyl-L-glutamate 5-phosphate (R02649, EC 2.7.2.8). Catalysed by acetylglutamate kinase: argB (ABCW42_07515).
- L-Glutamate + L-Aspartate 4-semialdehyde <=> 2-Oxoglutarate + L-2,4-Diaminobutanoate (R06977, EC 2.6.1.76). Catalysed by diaminobutyrate-2-oxoglutarate transaminase: ABCW42_12085.
- Uroporphyrinogen I <=> Coproporphyrinogen I. Uroporphyrinogen I <=> Coproporphyrinogen I + 4 CO2 (R04972, EC 4.1.1.37). Catalysed by uroporphyrinogen decarboxylase: hemE.
- Coproporphyrinogen III <=> Coproporphyrin III. Coproporphyrinogen III + 3 Oxygen <=> Coproporphyrin III + 3 Hydrogen peroxide (R04178, EC 1.3.3.15). Catalysed by protoporphyrinogen/coproporphyrinogen III oxidase: hemG.
- Heme <=> Heme O. Heme + H2O + trans,trans-Farnesyl diphosphate <=> Heme O + Diphosphate (R07411, EC 2.5.1.141). Catalysed by heme o synthase: ABCW42_11880.
- Heme O <=> Heme A. Heme O + H2O + 2 Acceptor <=> Heme A + 2 Reduced acceptor (R07412, EC 1.17.99.9). Catalysed by heme a synthase: ABCW42_11875.
- 3-Phospho-D-glycerate <=> 3-Phospho-D-glyceroyl phosphate. ATP + 3-Phospho-D-glycerate <=> ADP + 3-Phospho-D-glyceroyl phosphate (R01512, EC 2.7.2.3). Catalysed by phosphoglycerate kinase: ABCW42_11930.
- 3-Phospho-D-glycerate <=> 3-Phosphonooxypyruvate. 3-Phospho-D-glycerate + NAD+ <=> 3-Phosphonooxypyruvate + NADH + H+ (R01513, EC 1.1.1.95). Catalysed by D-3-phosphoglycerate dehydrogenase / 2-oxoglutarate reductase: ABCW42_03505, serA (ABCW42_13275).
- L-Serine <=> Pyruvate. L-Serine <=> Pyruvate + Ammonia (R00220, EC 4.3.1.17, 4.3.1.19). Catalysed by L-serine dehydratase: ABCW42_04450, ABCW42_04955; threonine dehydratase: ilvA (ABCW42_06045), ABCW42_17455.
- L-Serine <=> O-Phospho-L-serine. O-Phospho-L-serine + H2O <=> L-Serine + Orthophosphate (R00582, EC 3.1.3.3). Catalysed by phosphoserine phosphatase: serB (ABCW42_11765).
- O-Phospho-L-serine <=> 3-Phosphonooxypyruvate. O-Phospho-L-serine + 2-Oxoglutarate <=> 3-Phosphonooxypyruvate + L-Glutamate (R04173, EC 2.6.1.52). Catalysed by phosphoserine aminotransferase: serC (ABCW42_04565).
- L-Serine <=> L-Cysteine. L-Serine + Hydrogen sulfide <=> L-Cysteine + H2O (R00891, EC 4.2.1.22). Catalysed by cystathionine beta-synthase: ABCW42_15970.
- L-Serine <=> L-Cystathionine. L-Serine + L-Homocysteine <=> L-Cystathionine + H2O (R01290, EC 4.2.1.22). Catalysed by cystathionine beta-synthase: ABCW42_15970.
- 2-(2'-Methylthio)ethylmalic acid <=> 3-(2'-Methylthio)ethylmalic acid (R08620, EC 4.2.1.170). Catalysed by 3-isopropylmalate/(R)-2-methylmalate dehydratase large subunit: leuC.
- 2-Oxo-5-methylthiopentanoic acid <=> Homomethionine. 2-Oxo-5-methylthiopentanoic acid + L-Amino acid <=> Homomethionine + 2-Oxo acid (R08622, EC 2.6.1.-). Catalysed by branched-chain amino acid aminotransferase: ABCW42_13240, ABCW42_20130.
- L-Homocysteine <=> L-Methionine. 5-Methyltetrahydropteroyltri-L-glutamate + L-Homocysteine <=> Tetrahydropteroyltri-L-glutamate + L-Methionine (R04405, EC 2.1.1.14). Catalysed by 5-methyltetrahydropteroyltriglutamate--homocysteine methyltransferase: metE (ABCW42_12345), ABCW42_15045.
- D-Glycerate <=> 2-Phospho-D-glycerate. D-Glycerate + ATP <=> 2-Phospho-D-glycerate + ADP (R08572, EC 2.7.1.165). Catalysed by glycerate 2-kinase: ABCW42_00265, ABCW42_03310, ABCW42_17795, ABCW42_17855.
- 2-Phospho-D-glycerate <=> Phosphoenolpyruvate. 2-Phospho-D-glycerate <=> Phosphoenolpyruvate + H2O (R00658, EC 4.2.1.11). Catalysed by enolase 1/2/3: eno (ABCW42_05950).
- 2-Phospho-D-glycerate <=> 3-Phospho-D-glycerate (R01518, EC 5.4.2.11). Catalysed by 2,3-bisphosphoglycerate-dependent phosphoglycerate mutase: ABCW42_02970.
- Ammonia <=> L-Glutamine. L-Glutamine + H2O <=> L-Glutamate + Ammonia (R00256, EC 3.5.1.2, 6.3.5.5). Catalysed by glutaminase: ABCW42_10900; carbamoyl-phosphate synthase large subunit: carB; carbamoyl-phosphate synthase small subunit: carA; phosphoribosylformylglycinamidine synthase subunit PurQ / glutaminase: purQ (ABCW42_01725).
- L-Proline <=> (S)-1-Pyrroline-5-carboxylate. L-Proline + NAD+ <=> (S)-1-Pyrroline-5-carboxylate + NADH + H+ (R01248, EC 1.5.1.2). Catalysed by pyrroline-5-carboxylate reductase: proC (ABCW42_17050).
- L-Proline <=> (S)-1-Pyrroline-5-carboxylate. L-Proline + NADP+ <=> (S)-1-Pyrroline-5-carboxylate + NADPH + H+ (R01251, EC 1.5.1.2). Catalysed by pyrroline-5-carboxylate reductase: proC.
- L-Proline <=> (S)-1-Pyrroline-5-carboxylate. L-Proline + Quinone <=> (S)-1-Pyrroline-5-carboxylate + Hydroquinone (R01253, EC 1.5.5.2). Catalysed by proline dehydrogenase: ABCW42_19095; RHH-type transcriptional regulator, proline utilization regulon repressor / proline dehydrogenase / delta 1-pyrroline-5-carboxylate dehydrogenase: ABCW42_01825.
- ATP + Glycerol <=> ADP + sn-Glycerol 3-phosphate (R00847, EC 2.7.1.30). Catalysed by glycerol kinase: glpK (ABCW42_10515).
- Links sn-Glycerol 3-phosphate and Glycerol. sn-Glycerol 3-phosphate + H2O <=> Glycerol + Orthophosphate (R00841, EC 3.1.3.21). Catalysed by glycerol-1-phosphatase: ABCW42_07605.
- Links D-Glyceraldehyde and D-Glycerate. D-Glyceraldehyde + NAD+ + H2O <=> D-Glycerate + NADH + H+ (R01752, EC 1.2.1.3). Catalysed by aldehyde dehydrogenase (NAD+): ABCW42_21435.
- Phosphatidate <=> CDP-diacylglycerol. CTP + Phosphatidate <=> Diphosphate + CDP-diacylglycerol (R01799, EC 2.7.7.41). Catalysed by phosphatidate cytidylyltransferase: ABCW42_06960.
- Phosphatidate <=> 1-Acyl-sn-glycerol 3-phosphate. Phosphatidate + CoA <=> 1-Acyl-sn-glycerol 3-phosphate + Acyl-CoA (R02241, EC 2.3.1.51). Catalysed by 1-acyl-sn-glycerol-3-phosphate acyltransferase: ABCW42_07735, ABCW42_07930, ABCW42_11965.
- Phosphatidylcholine <=> 1,2-Diacyl-sn-glycerol. Phosphatidylcholine + H2O <=> 1,2-Diacyl-sn-glycerol + Choline phosphate (R01312, EC 3.1.4.3). Catalysed by phospholipase C: ABCW42_01655, ABCW42_09900.
- Phosphatidylethanolamine <=> 1,2-Diacyl-sn-glycerol. Phosphatidylethanolamine + H2O <=> 1,2-Diacyl-sn-glycerol + Ethanolamine phosphate (R02052, EC 3.1.4.3). Catalysed by phospholipase C: ABCW42_01655, ABCW42_09900.
- ADP <=> ATP. ATP + NDP <=> ADP + Nucleoside triphosphate (R00331, EC 2.7.4.6). Catalysed by nucleoside-diphosphate kinase: ndk (ABCW42_12635).
- L-Glutamate 5-semialdehyde <=> L-Glutamyl 5-phosphate. L-Glutamate 5-semialdehyde + Orthophosphate + NADP+ <=> L-Glutamyl 5-phosphate + NADPH + H+ (R03313, EC 1.2.1.41). Catalysed by glutamate-5-semialdehyde dehydrogenase: ABCW42_12595.
- N-Acetyl-L-glutamate 5-semialdehyde <=> N-Acetyl-L-glutamate 5-phosphate. N-Acetyl-L-glutamate 5-semialdehyde + Orthophosphate + NADP+ <=> N-Acetyl-L-glutamate 5-phosphate + NADPH + H+ (R03443, EC 1.2.1.38). Catalysed by N-acetyl-gamma-glutamyl-phosphate reductase: argC (ABCW42_07505).
- N-Methylputrescine <=> 1-Methylpyrrolinium. N-Methylputrescine + Oxygen + H+ <=> 1-Methylpyrrolinium + Hydrogen peroxide + Ammonia (R04027, EC 1.4.3.21). Catalysed by primary-amine oxidase: ABCW42_02045, ABCW42_04845, ABCW42_09605, ABCW42_10045, ABCW42_11450, ABCW42_19320, ABCW42_19430.
- sn-Glycerol 3-phosphate <=> Glycerone phosphate. sn-Glycerol 3-phosphate + NAD+ <=> Glycerone phosphate + NADH + H+ (R00842, EC 1.1.1.94). Catalysed by glycerol-3-phosphate dehydrogenase (NAD(P)+): ABCW42_13165.
- sn-Glycerol 3-phosphate <=> Glycerone phosphate. sn-Glycerol 3-phosphate + NADP+ <=> Glycerone phosphate + NADPH + H+ (R00844, EC 1.1.1.94). Catalysed by glycerol-3-phosphate dehydrogenase (NAD(P)+): ABCW42_13165.
- sn-Glycerol 3-phosphate <=> Glycerone phosphate. sn-Glycerol 3-phosphate + FAD <=> Glycerone phosphate + FADH2 (R00848, EC 1.1.5.3). Catalysed by glycerol-3-phosphate dehydrogenase: ABCW42_10505, ABCW42_15130.
- D-Ribulose 5-phosphate <=> D-Xylulose 5-phosphate (R01529, EC 5.1.3.1). Catalysed by ribulose-phosphate 3-epimerase: rpe (ABCW42_08545), rpe (ABCW42_19295).

Name of this pathway: Biosynthesis of secondary metabolites - Arthrobacter sp. NyZ413
KEGG pathway artn01110
